Phenylpropanoid biosynthesis in Bacteroides fragilis 1 (metagenomic species pangenome msp_0010)
Subsystem of Gut microbiome atlas model msp_0010, a genome-scale metabolic model of Bacteroides fragilis 1 (metagenomic species pangenome msp_0010). It holds 4 reactions.
The model file names no subsystems; reactions are grouped by the subsystem or pathway that their identifiers have in BiGG, VMH, KEGG or MetaCyc, so a group may be only a fragment of its pathway.

reaction | equation | compartment | EC | gene rule | PMID
phenylacrylic acid decarboxylase | H+ + 4-Coumarate => CO2 + 4-Vinylphenol | cytosol | 4.1.1.- | - | -
rxn02415 | H+ + Caffeate => CO2 + 3,4-Dihydroxystyrene | cytosol | 4.1.1.- | - | -
beta-D-Glucosyl-2-coumarinate glucohydrolase | H2O + beta-D-Glucosyl-2-coumarinate => D-Glucose + 2-Coumarinate | cytosol | 3.2.1.21 | - | -
S-adenosyl-L-methionine:caffeoyl-CoA 3-O-methyltransferase | S-Adenosyl-L-methionine + 5-Hydroxyferuloyl-CoA <=> S-Adenosyl-homocysteine + H+ + Sinapoyl-CoA | cytosol | 2.1.1.104 | - | -